One subsystem of iAF1260 (vmspereira/MEWpy), a genome-scale metabolic model of Escherichia coli str. K-12 substr. MG1655: 134 reactions and 53 genes.

1. UTP glucose 1 phosphate uridylyltransferase irreversible, EC 2.7.7.9
   UTP + H + D Glucose 1 phosphate -> Diphosphate + UDPglucose  (cytosol)
   Genes: galU [b1236]

2. UDPglucose 6 dehydrogenase, EC 1.1.1.22
   2 NAD+ + H2O + UDPglucose -> 3 H + UDP D glucuronate + 2 Nicotinamide adenine dinucleotide reduced  (cytosol)
   Genes: ugd [b2028]

3. fatty acid CoA ligase tetradecanoate transport via vectoral Co A coupling, EC 6.2.1.3
   CoA [cytosol] + ATP [cytosol] + tetradecanoate n C140 [periplasm] + H [periplasm] -> AMP [cytosol] + Diphosphate [cytosol] + H [cytosol] + Tetradecanoyl CoA n C140CoA [cytosol]
   Genes: fadK [b1701] or fadD [b1805]

4. fatty acid CoA thioesterase tetradecanoate, EC 3.1.2.2
   Tetradecanoyl CoA n C140CoA + H2O -> H + CoA + tetradecanoate n C140  (cytosol)
   Genes: tesB [b0452]

5. acyl acyl carrier protein synthetase n C140, EC 6.2.1.20
   ATP + tetradecanoate n C140 + acyl carrier protein -> AMP + Myristoyl ACP n C140ACP + Diphosphate  (cytosol)
   Genes: acpP [b1094] and aas [b2836]

6. 3 oxoacyl acyl carrier protein synthase n C160, EC 2.3.1.41
   Myristoyl ACP n C140ACP + H + Malonyl acyl carrier protein -> 3 Oxohexadecanoyl acyl carrier protein + CO2 + acyl carrier protein  (cytosol)
   Genes: fabF [b1095] or fabB [b2323]

7. 3 oxoacyl acyl carrier protein reductase n C160, EC 1.1.1.100
   H + Nicotinamide adenine dinucleotide phosphate reduced + 3 Oxohexadecanoyl acyl carrier protein <-> NADP+ + R 3 hydroxypalmitoyl acyl carrier protein  (cytosol)
   Genes: fabG [b1093]

8. 3 hydroxyacyl acyl carrier protein dehydratase n C160, EC 4.2.1.61
   R 3 hydroxypalmitoyl acyl carrier protein -> trans Hexadec 2 enoyl acyl carrier protein + H2O  (cytosol)
   Genes: fabZ [b0180] or fabA [b0954]

9. enoyl acyl carrier protein reductase NADH n C160, EC 1.3.1.9
   trans Hexadec 2 enoyl acyl carrier protein + H + Nicotinamide adenine dinucleotide reduced -> NAD+ + Palmitoyl ACP n C160ACP  (cytosol)
   Genes: fabI [b1288]

10. 3 oxoacyl acyl carrier protein synthase n C180, EC 2.3.1.41
   H + Malonyl acyl carrier protein + Palmitoyl ACP n C160ACP -> 3 Oxooctadecanoyl acyl carrier protein + CO2 + acyl carrier protein  (cytosol)
   Genes: fabF [b1095] or fabB [b2323]

11. 3 oxoacyl acyl carrier protein reductase n C180, EC 1.1.1.100
   H + Nicotinamide adenine dinucleotide phosphate reduced + 3 Oxooctadecanoyl acyl carrier protein <-> NADP+ + R 3 Hydroxyoctadecanoyl acyl carrier protein  (cytosol)
   Genes: fabG [b1093]

12. 3 hydroxyacyl acyl carrier protein dehydratase n C180, EC 4.2.1.61
   R 3 Hydroxyoctadecanoyl acyl carrier protein -> H2O + trans octadec 2 enoyl acyl carrier protein  (cytosol)
   Genes: fabZ [b0180] or fabA [b0954]

13. enoyl acyl carrier protein reductase NADH n C180, EC 1.3.1.9
   H + Nicotinamide adenine dinucleotide reduced + trans octadec 2 enoyl acyl carrier protein -> Octadecanoyl ACP n C180ACP + NAD+  (cytosol)
   Genes: fabI [b1288]

14. enoyl acyl carrier protein reductase NADPH n C180, EC 1.3.1.10
   H + Nicotinamide adenine dinucleotide phosphate reduced + trans octadec 2 enoyl acyl carrier protein -> NADP+ + Octadecanoyl ACP n C180ACP  (cytosol)
   Genes: fabI [b1288]

15. acyl acyl carrier protein synthetase n C80, EC 6.2.1.20
   ATP + octanoate n C80 + acyl carrier protein -> AMP + Octanoyl ACP n C80ACP + Diphosphate  (cytosol)
   Genes: acpP [b1094] and aas [b2836]

16. 3 oxoacyl acyl carrier protein synthase n C100, EC 2.3.1.41
   Octanoyl ACP n C80ACP + H + Malonyl acyl carrier protein -> 3 Oxodecanoyl acyl carrier protein + CO2 + acyl carrier protein  (cytosol)
   Genes: fabF [b1095] or fabB [b2323]

17. 3 oxoacyl acyl carrier protein reductase n C100, EC 1.1.1.100
   H + Nicotinamide adenine dinucleotide phosphate reduced + 3 Oxodecanoyl acyl carrier protein <-> NADP+ + R 3 Hydroxydecanoyl acyl carrier protein  (cytosol)
   Genes: fabG [b1093]

18. 3 hydroxyacyl acyl carrier protein dehydratase n C100, EC 4.2.1.60
   R 3 Hydroxydecanoyl acyl carrier protein -> trans Dec 2 enoyl acyl carrier protein + H2O  (cytosol)
   Genes: fabZ [b0180] or fabA [b0954]

19. enoyl acyl carrier protein reductase NADH n C100, EC 1.3.1.9
   trans Dec 2 enoyl acyl carrier protein + H + Nicotinamide adenine dinucleotide reduced -> NAD+ + Decanoyl ACP n C100ACP  (cytosol)
   Genes: fabI [b1288]

20. 3 oxoacyl acyl carrier protein synthase n C120, EC 2.3.1.41
   H + Decanoyl ACP n C100ACP + Malonyl acyl carrier protein -> 3 Oxododecanoyl acyl carrier protein + CO2 + acyl carrier protein  (cytosol)
   Genes: fabF [b1095] or fabB [b2323]

21. 3 oxoacyl acyl carrier protein reductase n C120, EC 1.1.1.100
   3 Oxododecanoyl acyl carrier protein + H + Nicotinamide adenine dinucleotide phosphate reduced <-> NADP+ + R 3 Hydroxydodecanoyl acyl carrier protein  (cytosol)
   Genes: fabG [b1093]

22. 3 hydroxyacyl acyl carrier protein dehydratase n C120, EC 4.2.1.61
   R 3 Hydroxydodecanoyl acyl carrier protein -> H2O + trans Dodec 2 enoyl acyl carrier protein  (cytosol)
   Genes: fabZ [b0180] or fabA [b0954]

23. enoyl acyl carrier protein reductase NADH n C120, EC 1.3.1.9
   H + Nicotinamide adenine dinucleotide reduced + trans Dodec 2 enoyl acyl carrier protein -> NAD+ + Dodecanoyl ACP n C120ACP  (cytosol)
   Genes: fabI [b1288]

24. fatty acyl ACP hydrolase, EC 3.1.2.14
   H2O + Dodecanoyl ACP n C120ACP -> H + Dodecanoate n C120 + acyl carrier protein  (cytosol)
   Genes: acpH [b0404]

25. acyl acyl carrier protein synthetase n C100, EC 6.2.1.20
   ATP + acyl carrier protein + Decanoate n C100 -> AMP + Diphosphate + Decanoyl ACP n C100ACP  (cytosol)
   Genes: acpP [b1094] and aas [b2836]

26. fatty acyl ACP hydrolase, EC 3.1.2.14
   Decanoyl ACP n C100ACP + H2O -> H + acyl carrier protein + Decanoate n C100  (cytosol)
   Genes: acpH [b0404]

27. acyl acyl carrier protein synthetase n C120, EC 6.2.1.20
   ATP + Dodecanoate n C120 + acyl carrier protein -> AMP + Diphosphate + Dodecanoyl ACP n C120ACP  (cytosol)
   Genes: acpP [b1094] and aas [b2836]

28. 3 oxoacyl acyl carrier protein synthase n C140, EC 2.3.1.41
   H + Malonyl acyl carrier protein + Dodecanoyl ACP n C120ACP -> 3 Oxotetradecanoyl acyl carrier protein + CO2 + acyl carrier protein  (cytosol)
   Genes: fabF [b1095] or fabB [b2323]

29. 3 oxoacyl acyl carrier protein reductase n C140, EC 1.1.1.100
   3 Oxotetradecanoyl acyl carrier protein + H + Nicotinamide adenine dinucleotide phosphate reduced <-> NADP+ + R 3 Hydroxytetradecanoyl acyl carrier protein  (cytosol)
   Genes: fabG [b1093]

30. 3 hydroxyacyl acyl carrier protein dehydratase n C140, EC 4.2.1.61
   R 3 Hydroxytetradecanoyl acyl carrier protein -> trans Tetradec 2 enoyl acyl carrier protein + H2O  (cytosol)
   Genes: fabZ [b0180] or fabA [b0954]

31. enoyl acyl carrier protein reductase NADH n C140, EC 1.3.1.9
   H + trans Tetradec 2 enoyl acyl carrier protein + Nicotinamide adenine dinucleotide reduced -> Myristoyl ACP n C140ACP + NAD+  (cytosol)
   Genes: fabI [b1288]

32. fatty acyl ACP hydrolase, EC 3.1.2.14
   Myristoyl ACP n C140ACP + H2O -> H + tetradecanoate n C140 + acyl carrier protein  (cytosol)
   Genes: acpH [b0404]

33. acyl acyl carrier protein synthetase n C180, EC 6.2.1.20
   ATP + octadecanoate n C180 + acyl carrier protein -> AMP + Diphosphate + Octadecanoyl ACP n C180ACP  (cytosol)
   Genes: acpP [b1094] and aas [b2836]

34. acyl acyl carrier protein synthetase n C181, EC 6.2.1.20
   ATP + octadecenoate n C181 + acyl carrier protein -> AMP + cis octadec 11 enoyl acyl carrier protein n C181 + Diphosphate  (cytosol)
   Genes: acpP [b1094] and aas [b2836]

35. acyl acyl carrier protein synthetase n C161, EC 6.2.1.20
   Hexadecenoate n C161 + ATP + acyl carrier protein -> AMP + Diphosphate + cis hexadec 9 enoyl acyl carrier protein n C161  (cytosol)
   Genes: acpP [b1094] and aas [b2836]

36. fatty acyl ACP hydrolase, EC 3.1.2.14
   H2O + cis hexadec 9 enoyl acyl carrier protein n C161 -> Hexadecenoate n C161 + H + acyl carrier protein  (cytosol)
   Genes: acpH [b0404]

37. acyl acyl carrier protein synthetase n C160, EC 6.2.1.20
   Hexadecanoate n C160 + ATP + acyl carrier protein -> AMP + Diphosphate + Palmitoyl ACP n C160ACP  (cytosol)
   Genes: acpP [b1094] and aas [b2836]

38. fatty acyl ACP hydrolase, EC 3.1.2.14
   H2O + Palmitoyl ACP n C160ACP -> Hexadecanoate n C160 + H + acyl carrier protein  (cytosol)
   Genes: acpH [b0404]

39. acyl acyl carrier protein synthetase n C141, EC 6.2.1.20
   ATP + acyl carrier protein + tetradecenoate n C141 -> AMP + Diphosphate + cis tetradec 7 enoyl acyl carrier protein n C141  (cytosol)
   Genes: acpP [b1094] and aas [b2836]

40. 3 oxoacyl acyl carrier protein synthase n C161, EC 2.3.1.41
   H + Malonyl acyl carrier protein + cis tetradec 7 enoyl acyl carrier protein n C141 -> 3 oxo cis palm 9 eoyl acyl carrier protein + CO2 + acyl carrier protein  (cytosol)
   Genes: fabB [b2323]

41. 3 oxoacyl acyl carrier protein reductase n C161, EC 1.1.1.100
   3 oxo cis palm 9 eoyl acyl carrier protein + H + Nicotinamide adenine dinucleotide phosphate reduced -> NADP+ + R 3 hydroxy cis palm 9 eoyl acyl carrier protein  (cytosol)
   Genes: fabG [b1093]

42. 3 hydroxyacyl acyl carrier protein dehydratase n C161, EC 4.2.1.61
   R 3 hydroxy cis palm 9 eoyl acyl carrier protein -> trans 3 cis 9 palmitoleoyl acyl carrier protein + H2O  (cytosol)
   Genes: fabZ [b0180] or fabA [b0954]

43. enoyl acyl carrier protein reductase NADPH n C161, EC 1.3.1.10
   trans 3 cis 9 palmitoleoyl acyl carrier protein + H + Nicotinamide adenine dinucleotide phosphate reduced -> NADP+ + cis hexadec 9 enoyl acyl carrier protein n C161  (cytosol)
   Genes: fabI [b1288]

44. 3 oxoacyl acyl carrier protein synthase n C181, EC 2.3.1.41
   H + cis hexadec 9 enoyl acyl carrier protein n C161 + Malonyl acyl carrier protein -> CO2 + 3 oxo cis vacc 11 enoyl acyl carrier protein + acyl carrier protein  (cytosol)
   Genes: fabF [b1095]

45. 3 oxoacyl acyl carrier protein reductase n C181, EC 1.1.1.100
   H + Nicotinamide adenine dinucleotide phosphate reduced + 3 oxo cis vacc 11 enoyl acyl carrier protein -> NADP+ + R 3 hydroxy cis vacc 11 enoyl acyl carrier protein  (cytosol)
   Genes: fabG [b1093]

46. 3 hydroxyacyl acyl carrier protein dehydratase n C181, EC 4.2.1.61
   R 3 hydroxy cis vacc 11 enoyl acyl carrier protein -> trans 3 cis 11 vacceoyl acyl carrier protein + H2O  (cytosol)
   Genes: fabZ [b0180] or fabA [b0954]

47. enoyl acyl carrier protein reductase NADPH n C181, EC 1.3.1.10
   H + trans 3 cis 11 vacceoyl acyl carrier protein + Nicotinamide adenine dinucleotide phosphate reduced -> NADP+ + cis octadec 11 enoyl acyl carrier protein n C181  (cytosol)
   Genes: fabI [b1288]

48. enoyl acyl carrier protein reductase NADH n C181, EC 1.3.1.9
   H + trans 3 cis 11 vacceoyl acyl carrier protein + Nicotinamide adenine dinucleotide reduced -> cis octadec 11 enoyl acyl carrier protein n C181 + NAD+  (cytosol)
   Genes: fabI [b1288]

49. enoyl acyl carrier protein reductase NADH n C161, EC 1.3.1.9
   trans 3 cis 9 palmitoleoyl acyl carrier protein + H + Nicotinamide adenine dinucleotide reduced -> NAD+ + cis hexadec 9 enoyl acyl carrier protein n C161  (cytosol)
   Genes: fabI [b1288]

50. fatty acyl ACP hydrolase, EC 3.1.2.14
   H2O + cis tetradec 7 enoyl acyl carrier protein n C141 -> H + acyl carrier protein + tetradecenoate n C141  (cytosol)
   Genes: acpH [b0404]

51. enoyl acyl carrier protein reductase NADPH n C140, EC 1.3.1.10
   H + trans Tetradec 2 enoyl acyl carrier protein + Nicotinamide adenine dinucleotide phosphate reduced -> Myristoyl ACP n C140ACP + NADP+  (cytosol)
   Genes: fabI [b1288]

52. enoyl acyl carrier protein reductase NADPH n C120, EC 1.3.1.10
   H + Nicotinamide adenine dinucleotide phosphate reduced + trans Dodec 2 enoyl acyl carrier protein -> NADP+ + Dodecanoyl ACP n C120ACP  (cytosol)
   Genes: fabI [b1288]

53. enoyl acyl carrier protein reductase NADPH n C100, EC 1.3.1.10
   trans Dec 2 enoyl acyl carrier protein + H + Nicotinamide adenine dinucleotide phosphate reduced -> NADP+ + Decanoyl ACP n C100ACP  (cytosol)
   Genes: fabI [b1288]

54. trans 2 decenoyl ACP isomerase
   trans Dec 2 enoyl acyl carrier protein <-> cis dec 3 enoyl acyl carrier protein n C101  (cytosol)
   Genes: fabA [b0954]

55. 3 oxoacyl acyl carrier protein synthase n C121, EC 2.3.1.41
   H + cis dec 3 enoyl acyl carrier protein n C101 + Malonyl acyl carrier protein -> 3 oxo cis dodec 5 enoyl acyl carrier protein + CO2 + acyl carrier protein  (cytosol)
   Genes: fabB [b2323]

56. 3 oxoacyl acyl carrier protein reductase n C121, EC 1.1.1.100
   3 oxo cis dodec 5 enoyl acyl carrier protein + H + Nicotinamide adenine dinucleotide phosphate reduced -> NADP+ + R 3 hydroxy cis dodec 5 enoyl acyl carrier protein  (cytosol)
   Genes: fabG [b1093]

57. 3 hydroxyacyl acyl carrier protein dehydratase n C121, EC 4.2.1.61
   R 3 hydroxy cis dodec 5 enoyl acyl carrier protein -> trans 3 cis 5 dodecenoyl acyl carrier protein + H2O  (cytosol)
   Genes: fabZ [b0180] or fabA [b0954]

58. enoyl acyl carrier protein reductase NADPH n C121, EC 1.3.1.10
   H + trans 3 cis 5 dodecenoyl acyl carrier protein + Nicotinamide adenine dinucleotide phosphate reduced -> NADP+ + cis dodec 5 enoyl acyl carrier protein n C121  (cytosol)
   Genes: fabI [b1288]

59. 3 oxoacyl acyl carrier protein synthase n C141, EC 2.3.1.41
   H + cis dodec 5 enoyl acyl carrier protein n C121 + Malonyl acyl carrier protein -> 3 oxo cis myristol 7 eoyl acyl carrier protein + CO2 + acyl carrier protein  (cytosol)
   Genes: fabB [b2323]

60. 3 oxoacyl acyl carrier protein reductase n C141, EC 1.1.1.100
   3 oxo cis myristol 7 eoyl acyl carrier protein + H + Nicotinamide adenine dinucleotide phosphate reduced -> NADP+ + R 3 hydroxy cis myristol 7 eoyl acyl carrier protein  (cytosol)
   Genes: fabG [b1093]

61. 3 hydroxyacyl acyl carrier protein dehydratase n C141, EC 4.2.1.61
   R 3 hydroxy cis myristol 7 eoyl acyl carrier protein -> H2O + trans 3 cis 7 myristoleoyl acyl carrier protein  (cytosol)
   Genes: fabZ [b0180] or fabA [b0954]

62. enoyl acyl carrier protein reductase NADPH n C141, EC 1.3.1.10
   H + Nicotinamide adenine dinucleotide phosphate reduced + trans 3 cis 7 myristoleoyl acyl carrier protein -> NADP+ + cis tetradec 7 enoyl acyl carrier protein n C141  (cytosol)
   Genes: fabI [b1288]

63. enoyl acyl carrier protein reductase NADH n C141, EC 1.3.1.9
   H + Nicotinamide adenine dinucleotide reduced + trans 3 cis 7 myristoleoyl acyl carrier protein -> NAD+ + cis tetradec 7 enoyl acyl carrier protein n C141  (cytosol)
   Genes: fabI [b1288]

64. enoyl acyl carrier protein reductase NADH n C121, EC 1.3.1.9
   H + trans 3 cis 5 dodecenoyl acyl carrier protein + Nicotinamide adenine dinucleotide reduced -> NAD+ + cis dodec 5 enoyl acyl carrier protein n C121  (cytosol)
   Genes: fabI [b1288]

65. fatty acyl ACP hydrolase, EC 3.1.2.14
   Octanoyl ACP n C80ACP + H2O -> H + octanoate n C80 + acyl carrier protein  (cytosol)
   Genes: acpH [b0404]

66. enoyl acyl carrier protein reductase NADPH n C160, EC 1.3.1.10
   trans Hexadec 2 enoyl acyl carrier protein + H + Nicotinamide adenine dinucleotide phosphate reduced -> NADP+ + Palmitoyl ACP n C160ACP  (cytosol)
   Genes: fabI [b1288]

67. fatty acid CoA ligase dodecanoate transport via vectoral Co A coupling, EC 6.2.1.3
   CoA [cytosol] + ATP [cytosol] + H [periplasm] + Dodecanoate n C120 [periplasm] -> AMP [cytosol] + Diphosphate [cytosol] + H [cytosol] + Dodecanoyl CoA n C120CoA [cytosol]
   Genes: fadK [b1701] or fadD [b1805]

68. fatty acid CoA thioesterase dodecanoate, EC 3.1.2.2
   Dodecanoyl CoA n C120CoA + H2O -> H + CoA + Dodecanoate n C120  (cytosol)
   Genes: tesB [b0452]

69. phosphoglucosamine mutase, EC 5.4.2.10
   D Glucosamine 1 phosphate <-> D Glucosamine 6 phosphate  (cytosol)
   Genes: glmM [b3176]

70. fatty acid CoA ligase decanoate transport via vectoral Co A coupling, EC 6.2.1.3
   CoA [cytosol] + ATP [cytosol] + Decanoate n C100 [periplasm] + H [periplasm] -> AMP [cytosol] + Diphosphate [cytosol] + H [cytosol] + Decanoyl CoA n C100CoA [cytosol]
   Genes: fadK [b1701] or fadD [b1805]

71. fatty acid CoA thioesterase decanoate, EC 3.1.2.2
   H2O + Decanoyl CoA n C100CoA -> H + CoA + Decanoate n C100  (cytosol)
   Genes: tesB [b0452]

72. GDP mannose phyrophosphatase, EC 3.6.1.-, 3.6.1.21
   GDP D mannose + H2O -> 2 H + D Mannose 1 phosphate + GMP  (cytosol)
   Genes: nudK [b2467]

73. mannose 1 phosphate guanylyltransferase GDP, EC 2.7.7.22
   GDP + H + D Mannose 1 phosphate -> GDP D mannose + Phosphate  (cytosol)
   Genes: cpsB [b2049]

74. GDP mannose mannosyl hydrolase
   GDP D mannose + H2O -> GDP + H + D Mannose  (cytosol)
   Genes: gmm [b2051]

75. glutamine fructose 6 phosphate transaminase, EC 2.6.1.16
   D Fructose 6 phosphate + L Glutamine -> L Glutamate + D Glucosamine 6 phosphate  (cytosol)
   Genes: glmS [b3729]

76. dTDP 4 amino 4 6 dideoxy D glucose transaminase, EC 2.6.1.33
   L Glutamate + dTDP 4 dehydro 6 deoxy D glucose -> 2 Oxoglutarate + dTDP 4 amino 4 6 dideoxy D galactose  (cytosol)
   Genes: wecE [b3791]

77. dTDP 4 amino 4 6 dideoxy D glucose acetyltransferase, EC 2.3.1.210
   dTDP 4 amino 4 6 dideoxy D galactose + Acetyl CoA -> H + CoA + dTDP 4 acetamido 4 6 dideoxy D galactose  (cytosol)
   Genes: rffC [b3790]

78. dTDP N 4 acetamido 4 6 dideoxy D galactose transferase, EC 2.4.1.325
   Undecaprenyl diphospho N acetylglucosamine N acetylmannosaminuronate + dTDP 4 acetamido 4 6 dideoxy D galactose -> dTDP + H + Undecaprenyl diphospho N acetylglucosamine N acetylmannosaminuronate N acetamido 4 6 dideoxy D galactose  (cytosol)
   Genes: wecF [b4481]

79. glutamate racemase, EC 5.1.1.3
   D Glutamate <-> L Glutamate  (cytosol)
   Genes: murI [b3967]

80. fatty acid CoA ligase hexadecenoate transport via vectoral Co A coupling, EC 6.2.1.3
   CoA [cytosol] + ATP [cytosol] + Hexadecenoate n C161 [periplasm] + H [periplasm] -> AMP [cytosol] + Diphosphate [cytosol] + H [cytosol] + Hexadecenoyl CoA n C161CoA [cytosol]
   Genes: fadK [b1701] or fadD [b1805]

81. fatty acid CoA thioesterase hexadecenoate
   Hexadecenoyl CoA n C161CoA + H2O -> Hexadecenoate n C161 + H + CoA  (cytosol)
   Genes: tesB [b0452]

82. fatty acid CoA ligase octadecanoate transport via vectoral Co A coupling, EC 6.2.1.3
   CoA [cytosol] + octadecanoate n C180 [periplasm] + ATP [cytosol] + H [periplasm] -> AMP [cytosol] + Diphosphate [cytosol] + H [cytosol] + Stearoyl CoA n C180CoA [cytosol]
   Genes: fadK [b1701] or fadD [b1805]

83. fatty acid CoA thioesterase octadecanoate, EC 3.1.2.2
   H2O + Stearoyl CoA n C180CoA -> H + CoA + octadecanoate n C180  (cytosol)
   Genes: tesB [b0452]

84. GDP D mannose dehydratase, EC 4.2.1.47
   GDP D mannose -> GDP 4 dehydro 6 deoxy D mannose + H2O  (cytosol)
   Genes: gmd [b2053]

85. D alanine D alanine ligase reversible, EC 6.3.2.4
   ATP + 2 D Alanine <-> H + D Alanyl D alanine + Phosphate + ADP  (cytosol)
   Genes: ddlB [b0092] or ddlA [b0381]

86. UDP N acetylmuramoyl L alanyl D glutamyl meso 2 6 diaminopimeloyl D alanyl D alanine synthetase, EC 6.3.2.15
   ATP + D Alanyl D alanine + UDP N acetylmuramoyl L alanyl D gamma glutamyl meso 2 6 diaminopimelate -> H + UDP N acetylmuramoyl L alanyl D glutamyl meso 2 6 diaminopimeloyl D alanyl D alanine + Phosphate + ADP  (cytosol)
   Genes: murF [b0086]

87. phospho N acetylmuramoyl pentapeptide transferase meso 2 6 diaminopimelate, EC 2.7.8.13
   UDP N acetylmuramoyl L alanyl D glutamyl meso 2 6 diaminopimeloyl D alanyl D alanine + Undecaprenyl phosphate -> Undecaprenyl diphospho N acetylmuramoyl L alanyl D glutamyl meso 2 6 diaminopimeloyl D alanyl D alanine + UMP  (cytosol)
   Genes: mraY [b0087]

88. UDP N acetylglucosamine N acetylmuramyl pentapeptide pyrophosphoryl undecaprenol N acetylglucosamine transferase, EC 2.4.1.227
   Undecaprenyl diphospho N acetylmuramoyl L alanyl D glutamyl meso 2 6 diaminopimeloyl D alanyl D alanine + UDP N acetyl D glucosamine -> H + Undecaprenyl diphospho N acetylmuramoyl N acetylglucosamine L ala D glu meso 2 6 diaminopimeloyl D ala D ala + UDP  (cytosol)
   Genes: murG [b0090]

89. glucose 1 phosphate thymidylyltransferase, EC 2.7.7.24
   H + D Glucose 1 phosphate + dTTP -> Diphosphate + dTDPglucose  (cytosol)
   Genes: rfbA [b2039] or rffH [b3789]

90. dTDPglucose 4 6 dehydratase, EC 4.2.1.46
   dTDPglucose -> H2O + dTDP 4 dehydro 6 deoxy D glucose  (cytosol)
   Genes: rfbB [b2041] or rffG [b3788]

91. dTDP 4 dehydrorhamnose 3 5 epimerase, EC 5.1.3.13
   dTDP 4 dehydro 6 deoxy D glucose -> dTDP 4 dehydro 6 deoxy L mannose  (cytosol)
   Genes: rfbC [b2038]

92. dTDP 4 dehydrorhamnose reductase, EC 1.1.1.133
   H + Nicotinamide adenine dinucleotide phosphate reduced + dTDP 4 dehydro 6 deoxy L mannose -> NADP+ + dTDP L rhamnose  (cytosol)
   Genes: rfbD [b2040]

93. 3 oxoacyl acyl carrier protein reductase n C40, EC 1.1.1.100
   H + Nicotinamide adenine dinucleotide phosphate reduced + Acetoacetyl ACP <-> NADP+ + 3R 3 Hydroxyacyl acyl carrier protein  (cytosol)
   Genes: fabG [b1093]

94. 3 hydroxyacyl acyl carrier protein dehydratase n C40, EC 4.2.1.58
   3R 3 Hydroxyacyl acyl carrier protein -> H2O + But 2 enoyl acyl carrier protein  (cytosol)
   Genes: fabZ [b0180] or fabA [b0954]

95. enoyl acyl carrier protein reductase NADH n C40, EC 1.3.1.9
   H + Nicotinamide adenine dinucleotide reduced + But 2 enoyl acyl carrier protein -> NAD+ + Butyryl ACP n C40ACP  (cytosol)
   Genes: fabI [b1288]

96. 3 oxoacyl acyl carrier protein synthase n C60, EC 2.3.1.41
   H + Malonyl acyl carrier protein + Butyryl ACP n C40ACP -> 3 Oxohexanoyl acyl carrier protein + CO2 + acyl carrier protein  (cytosol)
   Genes: fabF [b1095] or fabB [b2323]

97. 3 oxoacyl acyl carrier protein reductase n C60, EC 1.1.1.100
   H + Nicotinamide adenine dinucleotide phosphate reduced + 3 Oxohexanoyl acyl carrier protein <-> NADP+ + R 3 Hydroxyhexanoyl acyl carrier protein  (cytosol)
   Genes: fabG [b1093]

98. 3 hydroxyacyl acyl carrier protein dehydratase n C60, EC 4.2.1.58
   R 3 Hydroxyhexanoyl acyl carrier protein -> H2O + trans Hex 2 enoyl acyl carrier protein  (cytosol)
   Genes: fabZ [b0180] or fabA [b0954]

99. enoyl acyl carrier protein reductase NADH n C60, EC 1.3.1.9
   H + Nicotinamide adenine dinucleotide reduced + trans Hex 2 enoyl acyl carrier protein -> NAD+ + Hexanoyl ACP n C60ACP  (cytosol)
   Genes: fabI [b1288]

100. 3 oxoacyl acyl carrier protein synthase n C80, EC 2.3.1.41
   H + Malonyl acyl carrier protein + Hexanoyl ACP n C60ACP -> CO2 + 3 Oxooctanoyl acyl carrier protein + acyl carrier protein  (cytosol)
   Genes: fabF [b1095] or fabB [b2323]

101. 3 oxoacyl acyl carrier protein reductase n C80, EC 1.1.1.100
   H + Nicotinamide adenine dinucleotide phosphate reduced + 3 Oxooctanoyl acyl carrier protein <-> NADP+ + R 3 Hydroxyoctanoyl acyl carrier protein  (cytosol)
   Genes: fabG [b1093]

102. 3 hydroxyacyl acyl carrier protein dehydratase n C80, EC 4.2.1.58
   R 3 Hydroxyoctanoyl acyl carrier protein -> trans Oct 2 enoyl acyl carrier protein + H2O  (cytosol)
   Genes: fabZ [b0180] or fabA [b0954]

103. enoyl acyl carrier protein reductase NADPH n C80, EC 1.3.1.10
   H + trans Oct 2 enoyl acyl carrier protein + Nicotinamide adenine dinucleotide phosphate reduced -> NADP+ + Octanoyl ACP n C80ACP  (cytosol)
   Genes: fabI [b1288]

104. enoyl acyl carrier protein reductase NADH n C80, EC 1.3.1.9
   H + trans Oct 2 enoyl acyl carrier protein + Nicotinamide adenine dinucleotide reduced -> Octanoyl ACP n C80ACP + NAD+  (cytosol)
   Genes: fabI [b1288]

105. enoyl acyl carrier protein reductase NADPH n C60, EC 1.3.1.10
   H + Nicotinamide adenine dinucleotide phosphate reduced + trans Hex 2 enoyl acyl carrier protein -> NADP+ + Hexanoyl ACP n C60ACP  (cytosol)
   Genes: fabI [b1288]

106. enoyl acyl carrier protein reductase NADPH n C40, EC 1.3.1.10
   H + Nicotinamide adenine dinucleotide phosphate reduced + But 2 enoyl acyl carrier protein -> NADP+ + Butyryl ACP n C40ACP  (cytosol)
   Genes: fabI [b1288]

107. myo inositol 1 phosphatase, EC 3.1.3.25
   1D myo Inositol 1 phosphate + H2O -> myo Inositol + Phosphate  (cytosol)
   Genes: suhB [b2533]

108. undecaprenyl diphosphatase p, EC 3.6.1.27
   Undecaprenyl diphosphate + H2O -> Phosphate + Undecaprenyl phosphate + H  (periplasm)
   Genes: ybjG [b0841] or pgpB [b1278] or bacA [b3057]

109. fatty acid CoA ligase hexanoate transport via vectoral Co A coupling, EC 6.2.1.3
   CoA [cytosol] + ATP [cytosol] + Hexanoate n C60 [periplasm] + H [periplasm] -> AMP [cytosol] + Diphosphate [cytosol] + H [cytosol] + Hexanoyl CoA n C60CoA [cytosol]
   Genes: fadK [b1701] or fadD [b1805]

110. fatty acid CoA thioesterase hexanoate
   H2O + Hexanoyl CoA n C60CoA -> H + CoA + Hexanoate n C60  (cytosol)
   Genes: tesB [b0452]

111. GDP 4 dehydro 6 deoxy D mannose epimerase, EC 5
   GDP 4 dehydro 6 deoxy D mannose -> GDP 4 oxo L fucose  (cytosol)
   Genes: fcl [b2052]

112. glucosamine 1 phosphate N acetyltransferase, EC 2.3.1.157
   D Glucosamine 1 phosphate + Acetyl CoA -> H + CoA + N Acetyl D glucosamine 1 phosphate  (cytosol)
   Genes: glmU [b3730]

113. UDP N acetylglucosamine diphosphorylase, EC 2.7.7.23
   UTP + H + N Acetyl D glucosamine 1 phosphate -> Diphosphate + UDP N acetyl D glucosamine  (cytosol)
   Genes: glmU [b3730]

114. UDP N acetylglucosamine 2 epimerase, EC 5.1.3.14
   UDP N acetyl D glucosamine <-> UDP N acetyl D mannosamine  (cytosol)
   Genes: wecB [b3786]

115. UDP N acetyl D mannosamine oxidoreductase, EC 1.1.1.336
   2 NAD+ + UDP N acetyl D mannosamine + H2O -> 3 H + UDP N acetyl D mannosaminouronate + 2 Nicotinamide adenine dinucleotide reduced  (cytosol)
   Genes: wecC [b3787]

116. UDP N acetyl D mannosaminuronic acid transferase, EC 2.4.1.180
   UDP N acetyl D mannosaminouronate + Undecaprenyl diphospho N acetyl glucosamine -> Undecaprenyl diphospho N acetylglucosamine N acetylmannosaminuronate + H + UDP  (cytosol)
   Genes: rffM [b3794]

117. UDP N acetylglucosamine 1 carboxyvinyltransferase, EC 2.5.1.7
   UDP N acetyl D glucosamine + Phosphoenolpyruvate -> UDP N acetyl 3 O 1 carboxyvinyl D glucosamine + Phosphate  (cytosol)
   Genes: murA [b3189]

118. UDP N acetylenolpyruvoylglucosamine reductase, EC 1.1.1.158
   H + Nicotinamide adenine dinucleotide phosphate reduced + UDP N acetyl 3 O 1 carboxyvinyl D glucosamine -> NADP+ + UDP N acetylmuramate  (cytosol)
   Genes: murB [b3972]

119. UDP N acetylmuramoyl L alanine synthetase, EC 6.3.2.8
   L Alanine + ATP + UDP N acetylmuramate -> H + Phosphate + ADP + UDP N acetylmuramoyl L alanine  (cytosol)
   Genes: murC [b0091]

120. UDP N acetylmuramoyl L alanyl D glutamate synthetase, EC 6.3.2.9
   ATP + D Glutamate + UDP N acetylmuramoyl L alanine -> H + UDP N acetylmuramoyl L alanyl D glutamate + Phosphate + ADP  (cytosol)
   Genes: murD [b0088]

121. UDP N acetylmuramoyl L alanyl D glutamyl meso 2 6 diaminopimelate synthetase, EC 6.3.2.13
   ATP + UDP N acetylmuramoyl L alanyl D glutamate + meso 2 6 Diaminoheptanedioate -> H + Phosphate + ADP + UDP N acetylmuramoyl L alanyl D gamma glutamyl meso 2 6 diaminopimelate  (cytosol)
   Genes: murE [b0085]

122. UDP N acetylglucosamineundecaprenylphosphate N acetylglucosamine 1 phosphate transferase
   UDP N acetyl D glucosamine + Undecaprenyl phosphate -> UMP + Undecaprenyl diphospho N acetyl glucosamine  (cytosol)
   Genes: wecA [b3784]

123. fatty acid CoA ligase tetradecenoate transport via vectoral Co A coupling, EC 6.2.1.3
   tetradecenoate n C141 [periplasm] + CoA [cytosol] + ATP [cytosol] + H [periplasm] -> AMP [cytosol] + Diphosphate [cytosol] + Tetradecenoyl CoA n C141CoA [cytosol] + H [cytosol]
   Genes: fadK [b1701] or fadD [b1805]

124. fatty acid CoA thioesterase tetradecenoate
   Tetradecenoyl CoA n C141CoA + H2O -> H + CoA + tetradecenoate n C141  (cytosol)
   Genes: tesB [b0452]

125. fatty acid CoA ligase octanoate transport via vectoral Co A coupling, EC 6.2.1.3
   CoA [cytosol] + ATP [cytosol] + octanoate n C80 [periplasm] + H [periplasm] -> AMP [cytosol] + Diphosphate [cytosol] + H [cytosol] + Octanoyl CoA n C80CoA [cytosol]
   Genes: fadK [b1701] or fadD [b1805]

126. fatty acid CoA thioesterase octanoate
   H2O + Octanoyl CoA n C80CoA -> H + CoA + octanoate n C80  (cytosol)
   Genes: tesB [b0452]

127. UDPgalactopyranose mutase, EC 5.4.99.9
   UDPgalactose -> UDP D galacto 1 4 furanose  (cytosol)
   Genes: glf [b2036]

128. fatty acid CoA ligase hexadecanoate transport via vectoral Co A coupling, EC 6.2.1.3
   CoA [cytosol] + ATP [cytosol] + H [periplasm] + Hexadecanoate n C160 [periplasm] -> AMP [cytosol] + Diphosphate [cytosol] + H [cytosol] + Palmitoyl CoA n C160CoA [cytosol]
   Genes: fadK [b1701] or fadD [b1805]

129. fatty acid CoA thioesterase hexadecanoate, EC 3.1.2.2, 3.1.2.22
   Palmitoyl CoA n C160CoA + H2O -> Hexadecanoate n C160 + H + CoA  (cytosol)
   Genes: tesB [b0452]

130. undecaprenyl diphosphatase, EC 3.6.1.27
   Undecaprenyl diphosphate + H2O -> H + Phosphate + Undecaprenyl phosphate  (cytosol)
   Genes: ybjG [b0841] or pgpB [b1278] or bacA [b3057]

131. fatty acid CoA ligase octadecenoate transport via vectoral Co A coupling, EC 6.2.1.3
   CoA [cytosol] + ATP [cytosol] + octadecenoate n C181 [periplasm] + H [periplasm] -> AMP [cytosol] + Diphosphate [cytosol] + H [cytosol] + Octadecenoyl CoA n C181CoA [cytosol]
   Genes: fadK [b1701] or fadD [b1805]

132. fatty acid CoA thioesterase octadecenoate
   Octadecenoyl CoA n C181CoA + H2O -> H + CoA + octadecenoate n C181  (cytosol)
   Genes: tesB [b0452]

133. Ethanolamine ammonia lyase, EC 4.3.1.7
   Ethanolamine -> Acetaldehyde + Ammonium  (cytosol)
   Genes: eutC [b2440] and eutB [b2441]

134. GDP 4 oxo L fucose reductase, EC 1.1.1.271
   H + Nicotinamide adenine dinucleotide phosphate reduced + GDP 4 oxo L fucose -> GDP L fucose + NADP+  (cytosol)
   Genes: fcl [b2052]

Subsystem: Cell Envelope Biosynthesis